One carbon pool by folate in Lactobacillus amylolyticus DSM 11664
Subsystem of Lactobacillus amylolyticus DSM 11664 (Tjmoutinho/Lactobacillus), a genome-scale metabolic model of Lactobacillus amylolyticus DSM 11664. It holds 8 reactions and 5 genes.
The model file names no subsystems; reactions are grouped by the subsystem or pathway that their identifiers have in BiGG, VMH, KEGG or MetaCyc, so a group may be only a fragment of its pathway.

1. 5,10-methylenetetrahydrofolate:NADP+ oxidoreductase (rxn00907_c), EC 1.5.1.5
   NADP + 5-10-Methylenetetrahydrofolate <=> NADPH + 5-10-Methenyltetrahydrofolate  (cytosol)
   Genes: 585524_._9_._peg_._973 and 585524_._9_._peg_._973

2. 5,10-Methenyltetrahydrofolate 5-hydrolase(decyclizing) (rxn01211_c), EC 3.5.4.9
   H2O + 5-10-Methenyltetrahydrofolate <=> H+ + 10-Formyltetrahydrofolate  (cytosol)
   Genes: 585524_._9_._peg_._1194 or (585524_._9_._peg_._973 and 585524_._9_._peg_._973)

3. Formate:tetrahydrofolate ligase (ADP-forming) (rxn00690_c), EC 6.3.4.3
   ATP + Formate + Tetrahydrofolate <=> ADP + Phosphate + 10-Formyltetrahydrofolate  (cytosol)
   Genes: 585524_._9_._peg_._1194

4. 5-Formyltetrahydrofolate:L-glutamate N-formiminotransferase (rxn02283_c), EC 2.1.2.5
   L-Glutamate + 5-Formyltetrahydrofolate <=> H+ + Tetrahydrofolate + N-Formyl-L-glutamate  (cytosol)
   Genes: 585524_._9_._peg_._963

5. 5,6,7,8-Tetrahydrofolate:NADP+ oxidoreductase (rxn00686_c), EC 1.5.1.3
   NADP + Tetrahydrofolate <=> NADPH + H+ + Dihydrofolate  (cytosol)
   Genes: 585524_._9_._peg_._202

6. Dihydrofolate:NADP+ oxidoreductase (rxn01602_c), EC 1.5.1.3
   NADP + Dihydrofolate <=> NADPH + H+ + Folate  (cytosol)
   Genes: 585524_._9_._peg_._202

7. 5-Formyltetrahydrofolate cyclo-ligase (ADP-forming) (rxn01653_c), EC 6.3.3.2
   ATP + 5-Formyltetrahydrofolate => ADP + Phosphate + 5-10-Methenyltetrahydrofolate  (cytosol)
   Genes: 585524_._9_._peg_._1019

8. 5-methyltetrahydrofolate:NAD+ oxidoreductase (rxn04954_c), EC 1.5.1.20
   NADH + H+ + 5-10-Methylenetetrahydrofolate => NAD + 5-Methyltetrahydrofolate  (cytosol)

Genes: 585524_._9_._peg_._973, 585524_._9_._peg_._963, 585524_._9_._peg_._1194, 585524_._9_._peg_._1019, 585524_._9_._peg_._202